Pyrimidine synthesis in Enterococcus faecium EnGen0308
Subsystem of AGORA2 Enterococcus faecium EnGen0308, a genome-scale metabolic model of Enterococcus faecium EnGen0308, version 2.01. It holds 22 reactions and 18 genes.

1. Carbamoyl-Phosphate Synthase (Glutamine-Hydrolysing), EC 6.3.5.5
   2 ATP + L-glutamine + H2O + Bicarbonate → 2 ADP + Carbamoyl phosphate + L-glutamate + 2 H+ + phosphate  (cytosol)
   Genes: 1158642.3.960_4.peg or 1158642.3.961_1.peg
   Rhea 18636; KEGG R00575; MetaNetX MNXR96485

2. aspartate carbamoyltransferase, EC 2.1.3.2
   L-aspartate + Carbamoyl phosphate → N-Carbamoyl-L-aspartate + H+ + phosphate  (cytosol)
   Genes: 1158642.3.958_5.peg
   Rhea 20016; KEGG R01397; MetaNetX MNXR96080

3. Dihydroorotase, EC 3.5.2.3
   (S)-dihydroorotate + H2O ⇌ N-Carbamoyl-L-aspartate + H+  (cytosol)
   Genes: 1158642.3.959_6.peg
   Rhea 24299; KEGG R01993; MetaNetX MNXR97428

4. CTP Synthase (Glutamine), EC 6.3.4.2
   ATP + L-glutamine + H2O + UTP → ADP + CTP + L-glutamate + 2 H+ + phosphate  (cytosol)
   Genes: 1158642.3.63_19.peg
   Rhea 26429; KEGG R00573; MetaNetX MNXR96945

5. Fumarate dependent DHORD, EC 1.3.98.1
   (S)-dihydroorotate + Fumarate → Orotate + Succinate  (cytosol)
   Genes: 1158642.3.1034_9.peg

6. Orotidine-5-phosphate pyrophosphate phosphoribosyltransferase, EC 2.4.2.10
   Orotate + 5-Phospho-alpha-D-ribose 1-diphosphate → Orotidine 5-phosphate + Diphosphate  (cytosol)
   Genes: 1158642.3.965_13.peg
   MetaNetX MNXR69599

7. Orotidine-5-Phosphate Decarboxylase, EC 4.1.1.23
   H+ + Orotidine 5-phosphate → CO2 + UMP  (cytosol)
   Genes: 1158642.3.964_14.peg
   Rhea 11599; KEGG R00965; MetaNetX MNXR102190

8. Uridine Kinase (ATP:Uridine), EC 2.7.1.213, 2.7.1.48
   ATP + Uridine → ADP + H+ + UMP  (cytosol)
   Genes: UK5_RS13500 or udk
   KEGG R00964; MetaNetX MNXR105162

9. cytidine kinase (dCTP:Cytidine), EC 2.7.1.48
   Cytidine + dCTP → CMP + dCDP + H+  (cytosol)
   Genes: UK5_RS13500
   MetaNetX MNXR73903

10. cytidine kinase (dUTP:Cytidine), EC 2.7.1.48
   Cytidine + dUTP → CMP + dUDP + H+  (cytosol)
   Genes: UK5_RS13500
   MetaNetX MNXR73904

11. cytidine kinase (dATP:Cytidine), EC 2.7.1.48
   Cytidine + dATP → CMP + dADP + H+  (cytosol)
   Genes: UK5_RS13500
   MetaNetX MNXR59265

12. cytidine kinase (dGTP:Cytidine), EC 2.7.1.48
   Cytidine + dGTP → CMP + dGDP + H+  (cytosol)
   Genes: UK5_RS13500
   MetaNetX MNXR73843

13. cytidine kinase (dTTP:Cytidine), EC 2.7.1.48
   Cytidine + dTTP → CMP + dTDP + H+  (cytosol)
   Genes: UK5_RS13500
   MetaNetX MNXR73844

14. uridine kinase (GTP:Uridine), EC 2.7.1.48
   GTP + Uridine → GDP + H+ + UMP  (cytosol)
   Genes: UK5_RS13500 or udk
   KEGG R00968; MetaNetX MNXR105163

15. uridine kinase (ITP:Uridine), EC 2.7.1.48
   ITP(3-) + Uridine → H+ + IDP(3-) + UMP  (cytosol)
   Genes: UK5_RS13500 or udk
   KEGG R00970; MetaNetX MNXR105164

16. uridine kinase (UTP:Uridine), EC 2.7.1.48
   Uridine + UTP → H+ + UDP + UMP  (cytosol)
   Genes: UK5_RS13500
   MetaNetX MNXR73712

17. uridine kinase (dCTP:Uridine), EC 2.7.1.48
   dCTP + Uridine → dCDP + H+ + UMP  (cytosol)
   Genes: UK5_RS13500
   MetaNetX MNXR73895

18. uridine kinase (dUTP:Uridine), EC 2.7.1.48
   dUTP + Uridine → dUDP + H+ + UMP  (cytosol)
   Genes: UK5_RS13500
   MetaNetX MNXR73896

19. uridine kinase (dATP:Uridine), EC 2.7.1.48
   dATP + Uridine → dADP + H+ + UMP  (cytosol)
   Genes: UK5_RS13500
   MetaNetX MNXR59266

20. uridine kinase (dGTP:Uridine), EC 2.7.1.48
   dGTP + Uridine → dGDP + H+ + UMP  (cytosol)
   Genes: UK5_RS13500
   MetaNetX MNXR73814

21. uridine kinase (dTTP:Uridine), EC 2.7.1.48
   dTTP + Uridine → dTDP + H+ + UMP  (cytosol)
   Genes: UK5_RS13500
   MetaNetX MNXR73845

22. yUMP synthetase, EC 4.2.1.70
   alpha-D-Ribose 5-phosphate + uracil ⇌ H2O + Pseudouridine 5-phosphate  (cytosol)
   Genes: ((UK5_RS13880 or UK5_RS12965) and UK5_RS09380) or ((E6A31_RS05080 or UK5_RS06670) and unknown genes and (UK5_RS13510 or UK5_RS04780) and unknown gene and UK5_RS07875)
   MetaNetX MNXR70083

Genes: 1158642.3.958_5.peg, 1158642.3.960_4.peg, 1158642.3.961_1.peg, 1158642.3.63_19.peg, 1158642.3.1034_9.peg, 1158642.3.959_6.peg, 1158642.3.964_14.peg, 1158642.3.965_13.peg, UK5_RS13500, udk, UK5_RS13880, UK5_RS12965, UK5_RS09380, E6A31_RS05080, UK5_RS06670, UK5_RS13510, UK5_RS04780, UK5_RS07875